One subsystem of Path2Models BMID000000142668, a genome-scale metabolic model of Campylobacter jejuni subsp. jejuni (strain S3): 1 reaction and 4 genes.
The model assigns no subsystems; reactions are grouped by the KEGG pathway of their KEGG reaction, so a group may be only a fragment of its pathway. Arrows are two-way because the pipeline did not curate directions.

1. Acetyl-CoA:carbon-dioxide ligase (ADP-forming), EC 6.4.1.2
   H(+) + malonyl-CoA(5-) + ADP + phosphate <-> acetyl-CoA(4-) + ATP + bicarbonate  (intracellular)
   Genes: CJS3_0126 or CJS3_0433 or CJS3_1387 or CJS3_1388

Genes: CJS3_0126, CJS3_0433, CJS3_1387, CJS3_1388

Subsystem: Aflatoxin biosynthesis